SRR9220241.asm1 (Gibbons-Lab/2021_microbiome_course_data): Glyoxylate and dicarboxylate metabolism
Organism: an organism or community that the file does not name
4 reactions and 3 genes.
The model file names no subsystems; reactions are grouped by the subsystem or pathway that their identifiers have in BiGG, VMH, KEGG or MetaCyc, so a group may be only a fragment of its pathway.

reaction | equation | compartment | EC | gene rule | PMID
2-dehydro-3-deoxy-phosphogluconate aldolase | 4 Hydroxy 2 oxoglutarate <=> Glyoxylate + Pyruvate | cytosol | 4.1.3.16, 4.1.3.42 | - | -
Glyoxylate oxidase | Glyoxylate + H2O + Nicotinamide adenine dinucleotide => 2 H+ + Nicotinamide adenine dinucleotide - reduced + Oxalate | cytosol | - | k141_9_145 | -
Serine-glyoxilate aminotransferase | Glyoxylate + L-Serine <=> Glycine + Hydroxypyruvate | cytosol | 2.6.1.45 | - | -
(3R)-3-Hydroxybutanoyl-CoA hydro-lyase | (R)-3-Hydroxybutyryl-CoA <=> Crotonoyl-CoA + H2O | cytosol | 4.2.1.55 | k141_18_235 or k141_18_236 | -